Phenylalanine, tyrosine and tryptophan biosynthesis in Pseudoramibacter alactolyticus ATCC 23263
Subsystem of 887929.3 (emmamglass/ProbioticsAndWomensHealth), a genome-scale metabolic model of Pseudoramibacter alactolyticus ATCC 23263. It holds 22 reactions and 26 genes.
The model file names no subsystems; reactions are grouped by the subsystem or pathway that their identifiers have in BiGG, VMH, KEGG or MetaCyc, so a group may be only a fragment of its pathway.
Gene identifiers with a prefix, such as elm:ELI_0966, appear to be sequence matches in KEGG and can belong to other species.

1. shikimate:NAD+ 3-oxidoreductase (rxn04662_c), EC 1.1.1.-, 1.1.1.282
   Shikimate + NAD <-> 3-Dehydroshikimate + NADH + H+  (cytosol)
   Genes: elm:ELI_0966

2. Shikimate 5-Dehydrogenase (rxn27110_c), EC 1.1.1.25, 1.1.1.282
   NADP + Shikimate <-> NADPH + H+ + 3-Dehydroshikimate  (cytosol)
   Genes: elm:ELI_0966

3. 3-DEHYDROQUINATE-DEHYDRATASE-RXN (rxn30580_c), EC 4.2.1.10
   5-Dehydroquinate <-> H2O + 3-Dehydroshikimate  (cytosol)
   Genes: emt:CPZ25_015975

4. L-quinate:NADP+ 3-oxidoreductase (rxn04661_c), EC 1.1.1.282
   Quinate + NADP <-> NADPH + H+ + 5-Dehydroquinate  (cytosol)
   Genes: elm:ELI_0966

5. L-Quinate:Nad+ 3-Oxidoreductase (rxn01363_c), EC 1.1.1.24, 1.1.1.282
   Quinate + NAD <-> 5-Dehydroquinate + NADH + H+  (cytosol)
   Genes: elm:ELI_0966

6. ATP:shikimate 3-phosphotransferase (rxn38710_c), EC 2.7.1.71
   ATP + Shikimate <-> 3-phosphoshikimate + ADP + H+  (cytosol)
   Genes: pms:KNP414_03930

7. 3-Phosphoshikimate 1-Carboxyvinyltransferase (rxn33166_c), EC 2.5.1.19
   Phosphoenolpyruvate + 3-phosphoshikimate -> 5-O--1-Carboxyvinyl-3-phosphoshikimate + Phosphate  (cytosol)
   Genes: emt:CPZ25_016550

8. Chorismate Synthase (rxn32460_c), EC 4.2.3.5
   5-O--1-Carboxyvinyl-3-phosphoshikimate -> Phosphate + Chorismate  (cytosol)
   Genes: brv:CFK39_00005 or elm:ELI_0720

9. ANS (rxn38043_c), EC 4.1.3.27
   L-Glutamine + Chorismate -> Anthranilate + Pyruvate + L-Glutamate + H+  (cytosol)
   Genes: csh:Closa_3620 or csh:Closa_3621

10. ANPRT (rxn38274_c), EC 2.4.2.18
   Anthranilate + PRPP -> N-5-phosphoribosyl-anthranilate + PPi + H+  (cytosol)
   Genes: tpi:TREPR_0384 or daa:AKL17_1428

11. Pra Isomerase (rxn28082_c), EC 5.3.1.24
   N-5-phosphoribosyl-anthranilate <-> 1-(2-carboxyphenylamino)-1-deoxyribulose 5-phosphate  (cytosol)
   Genes: med:MELS_0253

12. 1-(2-Carboxyphenylamino)-1-deoxy-D-ribulose-5-phosphate (rxn33706_c), EC 4.1.1.48
   1-(2-carboxyphenylamino)-1-deoxyribulose 5-phosphate + H+ -> H2O + CO2 + Indoleglycerol phosphate  (cytosol)
   Genes: tvr:TVD_12485 or med:MELS_0254

13. (1S,2R)-1-C-(Indol-3-Yl)Glycerol 3-Phosphate D-Glyceraldehyde-3-Phosphate-Lyase (rxn33281_c), EC 4.1.2.8, 4.2.1.20
   Indoleglycerol phosphate <-> indol + Glyceraldehyde3-phosphate  (cytosol)
   Genes: elm:ELI_1667 or bhu:bhn_I1615 or afn:Acfer_0287

14. L-Serine hydro-lyase (adding indoleglycerol-phosphate) (rxn30979_c), EC 4.2.1.122, 4.2.1.20
   L-Serine + indol -> L-Tryptophan + H2O  (cytosol)
   Genes: elm:ELI_1667 or bhu:bhn_I1615 or afn:Acfer_0287

15. Chorismate Pyruvate-Lyase (Amino-Accepting; Anthranilate-Forming) (rxn32242_c), EC 4.1.3.27
   NH3 + Chorismate -> H2O + Pyruvate + H+ + Anthranilate  (cytosol)
   Genes: csh:Closa_3620 or csh:Closa_3621

16. Chorismate Mutase (rxn33299_c), EC 5.4.99.5
   Chorismate -> Prephenate  (cytosol)
   Genes: elm:ELI_0575 or elim:B2M23_00305

17. Prephenate Dehydrogenase (rxn33078_c), EC 1.3.1.12
   Prephenate + NAD -> NADH + CO2 + p-hydroxyphenylpyruvate  (cytosol)
   Genes: elm:ELI_0131

18. Prephenate Dehydratase (rxn33346_c), EC 4.2.1.51, 4.2.1.91
   H+ + Prephenate -> H2O + CO2 + Phenylpyruvate  (cytosol)
   Genes: spt:SPA1000 or azt:TSH58p_03920 or pub:SAR11_1068 or elm:ELI_0575 or pfq:QQ39_13805

19. L-arogenate:2-oxoglutarate aminotransferase (rxn37694_c), EC 2.6.1.57, 2.6.1.78
   Oxaloacetate + Pretyrosine <-> L-Aspartate + Prephenate  (cytosol)
   Genes: mdv:C5Q96_00430

20. Dahpsyn-Rxn.N (rxn38069_c), EC 2.5.1.54, 4.1.2.15
   H2O + Phosphoenolpyruvate + D-Erythrose4-phosphate -> Phosphate + DAHP  (cytosol)
   Genes: rho:RHOM_14285

21. 3-Dehydroquinate-Synthase-Rxn.D (rxn32559_c), EC 4.2.3.4
   DAHP -> 5-Dehydroquinate + Phosphate  (cytosol)
   Genes: emt:CPZ25_016545

22. L-Arogenate hydro-lyase (decarboxylating) (rxn19253_c), EC 4.2.1.51, 4.2.1.91
   Pretyrosine + H+ -> H2O + CO2 + L-Phenylalanine  (cytosol)
   Genes: spt:SPA1000 or azt:TSH58p_03920 or pub:SAR11_1068 or elm:ELI_0575 or pfq:QQ39_13805